One subsystem of Listeria_monocytogenes_4b_F2365 (opencobra/cobratoolbox), a genome-scale metabolic model of Listeria monocytogenes ATCC 19115: 12 reactions and 12 genes.

- ATP + 5-Phospho-alpha-D-ribose 1-diphosphate => Diphosphate + 1-(5-Phosphoribosyl)-ATP in the cytosol. ATP phosphoribosyltransferase (EC 2.4.2.17), encoded by 265669.14.peg.592 and 265669.14.peg.593.
- Water + 1-(5-Phosphoribosyl)-ATP => proton + Diphosphate + 1-(5-Phosphoribosyl)-AMP in the cytosol. phosphoribosyl-ATP pyrophosphatase (EC 3.6.1.31), encoded by 265669.14.peg.585 and 265669.14.peg.586.
- Water + 1-(5-Phosphoribosyl)-AMP => 1-(5-Phosphoribosyl)-5-[(5-phosphoribosylamino)methylideneamino]imidazole-4-carboxamide in the cytosol. phosphoribosyl-AMP cyclohydrolase (EC 3.5.4.19), encoded by 265669.14.peg.585 and 265669.14.peg.586.
- 1-(5-Phosphoribosyl)-5-[(5-phosphoribosylamino)methylideneamino]imidazole-4-carboxamide <=> 5-[(5-phospho-1-deoxyribulos-1-ylamino)methylideneamino]-1-(5-phosphoribosyl)imidazole-4-carboxamide in the cytosol. 1-(5-phosphoribosyl)-5-[(5-phosphoribosylamino)methylideneamino)imidazole-4-carboxamide isomerase (EC 5.3.1.16), encoded by 265669.14.peg.588.
- L-glutamine + 5-[(5-phospho-1-deoxyribulos-1-ylamino)methylideneamino]-1-(5-phosphoribosyl)imidazole-4-carboxamide => proton + L-glutamate(1-) + 5-Amino-1-(5-Phospho-D-ribosyl)imidazole-4-carboxamide + D-erythro-1-(Imidazol-4-yl)glycerol 3-phosphate in the cytosol. Imidazole-glycerol-3-phosphate synthase (EC 2.4.2.-, 4.1.3.-, 4.3.2.), encoded by 265669.14.peg.1108 or 265669.14.peg.589.
- D-erythro-1-(Imidazol-4-yl)glycerol 3-phosphate => Water + 3-(Imidazol-4-yl)-2-oxopropyl phosphate in the cytosol. imidazoleglycerol-phosphate dehydratase (EC 4.2.1.19), encoded by 265669.14.peg.590.
- 2-Oxoglutarate + L-Histidinol phosphate <=> L-glutamate(1-) + 3-(Imidazol-4-yl)-2-oxopropyl phosphate in the cytosol. Histidinol-phosphate aminotransferase (EC 2.6.1.9), encoded by 265669.14.peg.1939.
- Water + L-Histidinol phosphate => hydrogenphosphate + L-Histidinol in the cytosol. histidinol-phosphatase (EC 3.1.3.15), encoded by 265669.14.peg.594.
- Water + 2 Nicotinamide adenine dinucleotide + L-Histidinol => 3 proton + 2 Nicotinamide adenine dinucleotide - reduced + L-histidine in the cytosol. histidinol dehydrogenase (EC 1.1.1.23), encoded by 265669.14.peg.591.
- Nicotinamide adenine dinucleotide + L-Histidinol <=> proton + Nicotinamide adenine dinucleotide - reduced + L-Histidinal in the cytosol. L-histidinol:NAD+ oxidoreductase, encoded by 265669.14.peg.591.
- Water + Nicotinamide adenine dinucleotide + L-Histidinal => 2 proton + Nicotinamide adenine dinucleotide - reduced + L-histidine in the cytosol. L-histidinal:NAD+ oxidoreductase, encoded by 265669.14.peg.591.
- Water + Indole-3-acetamide => Ammonium + indole-3-acetate in the cytosol. iad[c] amidohydrolase, encoded by 265669.14.peg.303.

Genes: 265669.14.peg.592, 265669.14.peg.593, 265669.14.peg.591, 265669.14.peg.594, 265669.14.peg.1939, 265669.14.peg.1108, 265669.14.peg.589, 265669.14.peg.590, 265669.14.peg.303, 265669.14.peg.585, 265669.14.peg.586, 265669.14.peg.588

Subsystem: Histidine metabolism